One subsystem of AGORA2 Helicobacter pylori NQ4228, a genome-scale metabolic model of Helicobacter pylori NQ4228, version 2.01: 15 reactions and 16 genes.
Reactions are grouped by the subsystem they have in other AGORA2 strains.

reaction | equation | compartment | EC | gene rule | PMID
O3-acetyl-L-serine:pyrazole 1-(2-amino-2-carboxyethyl)transferase | O-Acetyl-L-serine + Pyrazole <-> Acetate + beta-Pyrazol-1-ylalanine + H+ | cytoplasm | - | WP_000856489.1 | -
L-2-amino-3-oxobutanoate decarboxylation (spontaneous) | L-2-amino-3-oxobutanoic acid + H+ -> ammonioacetone + CO2 | cytoplasm | 1.1.1.381 | DV45_RS07460 or WP_000690593.1 | -
aspartate kinase, irreversible | L-aspartate + ATP -> 4-Phospho-L-aspartate + ADP | cytoplasm | - | 992025.3.1473.peg | -
aspartate-semialdehyde dehydrogenase | L-Aspartate 4-semialdehyde + NADP+ + phosphate <-> 4-Phospho-L-aspartate + H+ + NADPH | cytoplasm | 1.2.1.11 | 992025.3.1433_2.peg | -
choline dehydrogenase | Choline + NAD+ -> betaine aldehyde + H+ + NADH | cytoplasm | 1.1.1.-, 1.1.1.1 | DV45_RS05615 | -
homoserine dehydrogenase (NADH) | L-homoserine + NAD+ <-> L-Aspartate 4-semialdehyde + H+ + NADH | cytoplasm | 1.1.1.3 | 992025.3.1279.peg | -
homoserine dehydrogenase (NADPH) | L-homoserine + NADP+ <-> L-Aspartate 4-semialdehyde + H+ + NADPH | cytoplasm | 1.1.1.3 | 992025.3.1279.peg | -
homoserine kinase | ATP + L-homoserine -> ADP + H+ + O-phosphonato-L-homoserine(2-) | cytoplasm | 2.7.1.39 | 992025.3.859_6.peg | -
Threonine Synthase | H2O + O-phosphonato-L-homoserine(2-) -> phosphate + L-threonine | cytoplasm | 4.2.3.1 | 992025.3.319.peg | -
O-carbamoyl-L-serine ammonia-lyase (decarboxylating; pyruvate-forming) | H2O + H+ + O-Carbamoyl-L-serine <-> CO2 + 2 Ammonium + Pyruvate | cytoplasm | - | WP_000146005.1 | -
3-Phospho-D-glycerateNAD+ 2-oxidoreductase | 3-Phospho-D-glycerate + NAD+ <-> 3-phosphonatooxypyruvate(3-) + H+ + NADH | cytoplasm | 1.1.1.95 | 992025.3.317.peg or 992025.3.755.peg | -
Phosphoserine Transaminase | 3-phosphonatooxypyruvate(3-) + L-glutamate -> 2-Oxoglutarate + O-Phospho-L-serine | cytoplasm | 2.6.1.52 | 992025.3.1190_2.peg | -
Phosphoserine Phosphatase (L-Serine) | H2O + O-Phospho-L-serine -> phosphate + L-serine | cytoplasm | 3.1.3.3 | 992025.3.1101_4.peg | -
L-Serine hydro-lyase (adding homocysteine) | Hydrogen sulfide + L-serine -> L-cysteine + H2O | cytoplasm | - | DV45_RS03905 | -
Glycine Hydroxymethyltransferase, Reversible | L-serine + 5,6,7,8-Tetrahydrofolate <-> Glycine + H2O + 5,10-Methylenetetrahydrofolate | cytoplasm | 2.1.2.1 | 992025.3.414.peg | -

Genes: WP_000856489.1, DV45_RS07460, WP_000690593.1, 992025.3.1433_2.peg, 992025.3.1473.peg, DV45_RS05615, DV45_RS03905, 992025.3.414.peg, 992025.3.1279.peg, 992025.3.859_6.peg, WP_000146005.1, 992025.3.317.peg, 992025.3.755.peg, 992025.3.1190_2.peg, 992025.3.1101_4.peg, 992025.3.319.peg

Subsystem: Glycine, serine, alanine, and threonine metabolism